Cardiolipin Biosynthesis CL(18:2(9Z,12Z)/18:2(9Z,11Z)/18:2(9Z,12Z)/16:0) (SMP0217591)

Organism: Homo sapiens
Category: Metabolite Pathway / Metabolic

Description:
Cardiolipin (CL) is an important component of the inner mitochondrial membrane where it constitutes about 20% of the total lipid composition. It is essential for the optimal function of numerous enzymes that are involved in mitochondrial energy metabolism (Wikipedia). Cardiolipin biosynthesis occurs mainly in the mitochondria, but there also exists an alternative synthesis route for CDP-diacylglycerol that takes place in the endoplasmic reticulum. This second route may supplement this pathway. All membrane-localized enzymes are coloured dark green in the image. First, dihydroxyacetone phosphate (or glycerone phosphate) from glycolysis is used by the cytosolic enzyme glycerol-3-phosphate dehydrogenase [NAD(+)] to synthesize sn-glycerol 3-phosphate. Second, the mitochondrial outer membrane enzyme glycerol-3-phosphate acyltransferase esterifies an acyl-group to the sn-1 position of sn-glycerol 3-phosphate to form 1-acyl-sn-glycerol 3-phosphate (lysophosphatidic acid or LPA). Third, the enzyme 1-acyl-sn-glycerol-3-phosphate acyltransferase converts LPA into phosphatidic acid (PA or 1,2-diacyl-sn-glycerol 3-phosphate) by esterifying an acyl-group to the sn-2 position of the glycerol backbone. PA is then transferred to the inner mitochondrial membrane to continue cardiolipin synthesis. Fourth, magnesium-dependent phosphatidate cytidylyltransferase catalyzes the conversion of PA into CDP-diacylglycerol. Fifth, CDP-diacylglycerol--glycerol-3-phosphate 3-phosphatidyltransferase synthesizes phosphatidylglycerophosphate (PGP). Sixth, phosphatidylglycerophosphatase and protein-tyrosine phosphatase dephosphorylates PGP to form phosphatidylglycerol (PG). Last, cardiolipin synthase catalyzes the synthesis of cardiolipin by transferring a phosphatidyl group from a second CDP-diacylglycerol to PG. It requires a divalent metal cation cofactor.

References:
PMID 16678169, PMID 21173190, PMID 22409430, PMID 18238778, PMID 24549054, PMID 7772607, PMID 14702039, PMID 17974005